One subsystem of GCF_002902945.1 (allons42/eBiota), a genome-scale metabolic model of an organism or community that the file does not name: 3 reactions and 3 genes.
The model file names no subsystems; reactions are grouped by the subsystem or pathway that their identifiers have in BiGG, VMH, KEGG or MetaCyc, so a group may be only a fragment of its pathway.

1. Acyl Carrier Protein Synthase, EC 3.6.1.-
   CoA + H2O => 2 H+ + Pantetheine 4'-phosphate + Adenosine 3',5'-bisphosphate  (cytosol)
   Genes: WP_054934098.1

2. 2C-methyl-D-erythritol 2,4 cyclodiphosphate dehydratase
   2-C-methyl-D-erythritol 2,4-cyclodiphosphate + H+ + Ferredoxin (reduced form 4:2) => 1-hydroxy-2-methyl-2-(E)-butenyl 4-diphosphate + H2O + Ferredoxin (oxidized form 4:2)  (cytosol)
   Genes: WP_060601368.1

3. Phosphopantothenate-cysteine ligase, EC 6.3.2.5
   D-4'-Phosphopantothenate + CTP + L-Cysteine => N-((R)-4-Phosphopantothenoyl)-L-cysteine + CDP + H+ + Phosphate  (cytosol)
   Genes: WP_054933922.1

Genes: WP_054934098.1, WP_060601368.1, WP_054933922.1

Subsystem: Vitamins and Cofactor Biosynthesis